Degradation of aromatic compounds - Candidatus Tenderia electrophaga
KEGG pathway tee01220
Organism: Candidatus Tenderia electrophaga (Prokaryotes > Bacteria > other Gammaproteobacteria > Tenderia)
Derived from the reference map by orthology, which does not show that the pathway is active here.
Class: Pathway map

[Reactions]
- Phenol => 4-Hydroxybenzoate. 4-Hydroxybenzoate <=> Phenol + CO2 (R01238, EC 4.1.1.61). Catalysed by flavin prenyltransferase: Tel_14085.
